43131.3 (emmamglass/ProbioticsAndWomensHealth): Lipopolysaccharide biosynthesis
Organism: Tissierella praeacuta
4 reactions and 3 genes.
The model file names no subsystems; reactions are grouped by the subsystem or pathway that their identifiers have in BiGG, VMH, KEGG or MetaCyc, so a group may be only a fragment of its pathway.
Identifiers like hals:D7D81_11300 are KEGG genes, often of other species, which seem to stand in for this genome's matching genes.

reaction | equation | compartment | EC | gene rule | PMID
rxn16613_c: D-Glycero-Alpha-D-Manno-Heptose 1,7-Bisphosphate 7-Phosphohydrolase | (5R)-5-[(1R)-1-hydroxy-2-(phosphonatooxy)ethyl]-1-O-phosphonato-alpha-D-lyxopyranose + H2O ⇌ 1-O-phosphonato-D-glycero-alpha-D-manno-heptopyranose + Phosphate | cytosol | 3.1.3.83 | hals:D7D81_11300 | -
rxn03919_c: D-Glycero-Beta-D-Manno-Heptose 1,7-Bisphosphate 7-Phosphohydrolase | D-Glycero-D-manno-heptose1-7-bisphosphate + H2O ⇌ D-Glycero-D-manno-heptose1-phosphate + Phosphate | cytosol | 3.1.3.82 | hals:D7D81_11300 | -
rxn06848_c: Endotoxin Synthesis (myristoyl transferase) | kdo2-lipid a + ACP ⇌ Lauroyl-KDO2-lipid IV(A) + Myristoyl-ACP | cytosol | 2.3.1.- | btrh:F543_17070 | -
rxn06723_c: (3R)-3-Hydroxymyristoyl-[Acyl-Carrier Protein]:Udp-3-O-[(3R)-3-Hydroxymyristoyl]-Alpha-D-Glucosamine N-Acetyltransferase | UDP-2,3-bis(3-hydroxytetradecanoyl)glucosamine + ACP ⇌ UDP-3-O-(beta-hydroxymyristoyl)-D-glucosamine + HMA | cytosol | 2.3.1.191 | tra:Trad_0316 | -